Vitamin B6 metabolism in Homo sapiens
Subsystem of MCF7model (SysBioChalmers/EnzymeConstrained_humanModels), a genome-scale metabolic model of Homo sapiens. It holds 10 reactions and 7 genes.

- H2O + pyridoxal-phosphate -> Pi + pyridoxal in the cytosol. HMR_4064 (EC 3.1.3.74), encoded by SH3BP1 or ENSG00000100101 or PHOSPHO2 or ENSG00000213160 or PDXP.
- ATP + pyridoxal -> ADP + pyridoxal-phosphate in the cytosol. HMR_4065 (EC 2.7.1.35), encoded by PDXK.
- H2O2 + pyridoxal <-> O2 + pyridoxine in the cytosol. HMR_4071 (EC 1.1.3.12, 1.4.3.5), encoded by PNPO.
- ATP + pyridoxine -> ADP + pyridoxine-phosphate in the cytosol. HMR_4066 (EC 2.7.1.35), encoded by PDXK.
- O2 + pyridoxine-phosphate -> H2O2 + pyridoxal-phosphate in the cytosol. HMR_4067 (EC 1.4.3.5), encoded by PNPO.
- H2O + pyridoxine-phosphate -> Pi + pyridoxine in the cytosol. HMR_8725 (EC 3.1.3.74), encoded by PHOSPHO2 or PDXP.
- ATP + pyridoxamine -> ADP + pyridoxamine-phosphate in the cytosol. HMR_4068 (EC 2.7.1.35), encoded by PDXK.
- H2O + O2 + pyridoxamine-phosphate -> H2O2 + NH3 + pyridoxal-phosphate in the cytosol. HMR_4069 (EC 1.4.3.5), encoded by PNPO.
- H2O + pyridoxamine-phosphate -> Pi + pyridoxamine in the cytosol. HMR_8724 (EC 3.1.3.74), encoded by PHOSPHO2 or PDXP.
- H2O + O2 + pyridoxamine -> H2O2 + NH3 + pyridoxal in the cytosol. HMR_4070 (EC 1.4.3.5), encoded by PNPO.

Genes: SH3BP1, ENSG00000100101, PHOSPHO2, ENSG00000213160, PDXP, PDXK, PNPO